Reactions with no subsystem in Kurthia massiliensis
Subsystem of 1033739.3 (emmamglass/ProbioticsAndWomensHealth), a genome-scale metabolic model of Kurthia massiliensis. It holds 106 reactions and 165 genes.
Identifiers like ali:AZOLI_0769 are KEGG genes, often of other species, which seem to stand in for this genome's matching genes.

- Adenylylselenate + ATP ⇌ 3'-Phosphoadenylylselenate + ADP + H+ in the cytosol. ATP:adenylylsulfate 3'-phosphotransferase (EC 2.7.1.25), encoded by ali:AZOLI_0769 or bsym:CIT39_26695 or bob:GN304_01215 or lys:LBYS11_18035 or pmob:HG718_01310 or nmv:NITMOv2_0338.
- 2 GTP ⇌ cdiGMP + 2 PPi + 2 H+ in the cytosol. Pled (EC 2.7.7.65), encoded by aab:A4R43_11530 or din:Selin_0942 or psm:PSM_A2681 or kst:KSMBR1_1896 or cmed:FE773_06815 or azr:CJ010_08965 or dgg:DGI_2473 or des:DSOUD_1479 or mfz:AOB57_012800 or cthd:CDO33_10005 or nja:NSJP_1435 or mbu:Mbur_0878 or syj:D082_17190 or psyh:D0S48_12660 or syz:MYO_12290 or mls:MSLAZ_1145 or ccz:CCALI_01052 or kur:ASO14_2965 or bsm:BSM4216_0257 or lfs:HFV01_12385 or amr:AM1_C0365 or emt:CPZ25_011810 or aar:Acear_0873 or lpak:GDS87_14290 or gba:J421_2715 or scl:sce2847 or mam:Mesau_03496 or gen:GM3709_847 or metm:MSMTP_1866 or rbs:RHODOSMS8_00412 or gme:Gmet_1914 or tjr:TherJR_1765 or bfm:BP422_21160 or fer:FNB15_15710 or bacq:DOE78_05485.
- H2O + cdiGMP ⇌ 5'-Phosphoguanylyl(3'->5')guanosine + H+ in the cytosol. Phosphodiesterase (Misleading) (EC 3.1.4.52), encoded by scot:HBA18_16695 or cfar:CI104_13055 or salh:HMF8227_02526 or amac:MASE_09290 or zdf:AN401_00140 or mad:HP15_p187g91 or sks:FCN78_13890.
- Adenosine 3-5-bisphosphate + H2O → Phosphate + AMP in the cytosol. 3'(2'),5'-BISPHOSPHATE-NUCLEOTIDASE-RXN (EC 3.1.3.7), encoded by kur:ASO14_881 or fpn:ABE65_009360 or jeo:JMA_24350 or kst:KSMBR1_2007 or oho:Oweho_1258 or pdh:B9T62_09705 or dat:HRM2_10850.
- N-Acetylmuramoyl-Ala + H2O ⇌ N-Acetyl-D-muramoate + L-Alanine in the cytosol. N-Acetylmuramoyl-Ala amidohydrolase (EC 3.5.1.28), encoded by dru:Desru_0923 or bcb:BCB4264_A5357 or bai:BAA_5501 or stc:str2006 or cno:NT01CX_1390 or kur:ASO14_342 or carc:NY10_944 or gtn:GTNG_1198 or hhd:HBHAL_4450 or kur:ASO14_1042 or cdj:BFC22_03470 or btn:BTF1_24545 or apak:AP3564_18715 or esi:Exig_1130 or ggh:GHH_c33270 or ean:Eab7_2323 or kzo:NCTC404_02059 or bacq:DOE78_17775 or eat:EAT1b_2208 or bmd:BMD_1676 or bcy:Bcer98_3449 or tep:TepRe1_2403 or bcy:Bcer98_3768 or cth:Cthe_0605 or cno:NT01CX_0795 or bfd:NCTC4823_03771 or bcg:BCG9842_B5603 or roc:HF520_02550.
- 0.5 L-Alanine + 0.25 L-Arginine + 0.5 L-Asparagine + 0.5 L-Aspartate + 0.05 L-Cysteine + 0.25 L-Glutamine + 0.5 L-Glutamate + 0.5 Glycine + 0.05 L-Histidine + 0.5 L-Isoleucine + 0.5 L-Leucine + 0.5 L-Lysine + 0.25 L-Methionine + 0.5 L-Phenylalanine + 0.25 L-Proline + 0.5 L-Serine + 0.5 L-Threonine + 0.05 L-Tryptophan + 0.25 L-Tyrosine + 0.5 L-Valine + H2O + 20 ATP → Protein biosynthesis + 20 ADP + 20 Phosphate in the cytosol. Protein biosynthesis, no gene assigned.
- 0.4 Protein biosynthesis + 0.15 RNA transcription + 0.05 DNA replication + 0.05 Lipid + 0.2 Cell Wall polymer + 0.2 Cofactor Pool + 20 H2O + 20 ATP → Biomass + 20 ADP + 20 Phosphate in the cytosol. Biomass Reaction, no gene assigned.
- N-Acyl-L-homoserine lactone + H2O ⇌ N-Acyl-L-homoserine + H+ in the cytosol. N-acyl-L-homoserine-lactone lactonohydrolase (EC 3.1.1.81), encoded by dku:Desku_3080.
- Selenite + 7 H+ + 6 Reducedferredoxin ⇌ Selenide + 3 H2O + 6 Oxidizedferredoxin in the cytosol. Hydrogen-sulfide:ferredoxin oxidoreductase (EC 1.8.7.1), encoded by pmx:PERMA_0517.
- CO2 + H+ + Succinyl-CoA + Reducedferredoxin ⇌ CoA + 2-Oxoglutarate + Oxidizedferredoxin in the cytosol. 2-oxoglutarate synthase (EC 1.2.7.3), encoded by kzo:NCTC404_03096 or kzo:NCTC404_03095.
- (2Z,6Z,10Z,14Z,18Z,22Z,26Z,30Z,34E,38E)-3,7,11,15,19,23,27,31,35,39,43-undecamethyltetratetraconta-2,6,10,14,18,22,26,30,34,38,42-undecaen-1-yl phosphate + UDP-glucose ⇌ alpha-D-Glucopyranosyl-diphospho-ditrans,octacis-undecaprenol + UMP in the cytosol. UDP-glucose:ditrans,octacis-undecaprenyl-phosphate glucose phosphotransferase (EC 2.7.8.31), encoded by psd:DSC_07625.
- 3 H2O + NADP + H2S ⇌ NADPH + 5 H+ + Sulfite in the cytosol. Hydrogen Sulfide Nadp Oxidoreductase, encoded by kur:ASO14_1319 or lys:LBYS11_18080.
- O-Acetyl-L-serine + H2S2O3 + trdrd ⇌ Acetate + H+ + Sulfite + L-Cysteine + trdox in the cytosol. O3-Acetyl-L-serine acetate-lyase (adding hydrogen sulfide) (EC 2.5.1.47, 2.5.1.49), encoded by kzo:NCTC404_00692 or kur:ASO14_2684 or pfla:Pflav_073950.
- Citrate ⇌ Acetate + Oxaloacetate in the cytosol. Citrate Oxaloacetate-Lyase (Forming Acetate From The Pro-S Carboxymethyl Group Of Citrate) (EC 4.1.3.6), encoded by cdn:BN940_14061.
- ATP + Acetate + ACP ⇌ PPi + AMP + H+ + Acetyl-ACP in the cytosol. acetate:[acyl-carrier-protein] ligase (AMP-forming) (EC 6.2.1.35), no gene assigned.
- L-Cysteine + O-Succinyl-L-homoserine → Cystathionine + Succinate + H+ in the cytosol. O-Succinylhomoserine (Thiol)-Lyase (EC 2.5.1.48), encoded by kur:ASO14_1836.
- 3 Fumarate + ProtoporphyrinogenIX ⇌ 3 Succinate + Protoporphyrin in the cytosol. protoporphyrinogen oxidase (anaerobic) (EC 1.3.3.4), no gene assigned.
- Base Q + tRNA guanine ⇌ tRNA queuine + Guanine in the cytosol. tRNA-guanine:queuine tRNA-ribosyltransferase (EC 2.4.2.29), encoded by psf:PSE_3210 or kur:ASO14_1020.
- H+ + Tartrate → CO2 + Glycerate in the cytosol. (R,R)-Tartrate Carboxy-Lyase (D-Glycerate-Forming) (EC 4.1.1.73), encoded by spor:SporoP33_10630.
- D-Glc-beta-(1->4)-Glc-alpha-1-diphospho-ditrans,octacis-undecaprenol + GDP-mannose ⇌ D-Man-alpha-(1->3)-D-Glc-beta-(1->4)-D-Glc-alpha-1-diphospho-ditrans,octacis-undecaprenol + GDP in the cytosol. GDP-mannose:D-Glc-beta-(1->4)-Glc-alpha-1-diphospho-ditrans,octacis-undecaprenol 3-alpha-mannosyltransferase (EC 2.4.1.252), encoded by fes:HER31_17020.
- 5beta-Cholestane-3alpha,7alpha,26-triol + NAD ⇌ 3alpha,7alpha-Dihydroxy-5beta-cholestan-26-al + NADH + H+ in the cytosol. rxn03282 (EC 1.1.1.1), encoded by bcef:BcrFT9_01769 or ret:RHE_CH00460.
- H2O + NAD + 3alpha,7alpha-Dihydroxy-5beta-cholestan-26-al ⇌ 3alpha,7alpha-Dihydroxy-5beta-cholestanate + NADH + 2 H+ in the cytosol. 3alpha,7alpha-Dihydroxy-5beta-cholestan-26-al:NAD+ oxidoreductase (EC 1.2.1.3), encoded by kur:ASO14_2327 or say:TPY_1318 or sld:T261_0279.
- H2O + ATP + Selenomethionine ⇌ Se-Adenosylselenomethionine + Phosphate + PPi + H+ in the cytosol. Atp:L-Selenomethione S-Adenosyltransferase (EC 2.5.1.6), encoded by kur:ASO14_792.
- H2O + 2 NAD + L-Histidinol ⇌ 2 NADH + 3 H+ + L-Histidine in the cytosol. Histidinol dehydrogenase (EC 1.1.1.23), encoded by kur:ASO14_588.
- H+ + 5 PRPP + 3 Quinolinate → 13 CO + 6 PPi + 3 Nicotinate ribonucleotide in the cytosol. Nicotinate Nucleotide Pyrophosphate Phosphoribosyltransferase Carboxylating, encoded by lgy:T479_18220.
- ATP + D-Fructose ⇌ ADP + H+ + D-fructose-6-phosphate in the cytosol. Fructokinase (EC 2.7.1.1, 2.7.1.4), encoded by cthm:CFE_0367 or kzo:NCTC404_00666 or micg:GJV80_01630.
- Pyruvate + 2-Hydroxyethyl-ThPP ⇌ (2S)-2-hydroxy-2-methyl-3-oxobutanoate + TPP in the cytosol. (S)-2-Acetolactate pyruvate-lyase (carboxylating) (EC 2.2.1.6), encoded by kur:ASO14_1588 or kur:ASO14_1589.
- 2-Oxobutyrate + 2-Hydroxyethyl-ThPP ⇌ 2-Aceto-2-hydroxybutanoate + TPP in the cytosol. (S)-2-Aceto-2-hydroxybutanoate pyruvate-lyase (carboxylating) (EC 2.2.1.6), encoded by kur:ASO14_1588 or kur:ASO14_1589.
- Pyruvate + 2-Hydroxyethyl-ThPP ⇌ TPP + ALCTT in the cytosol. 2-Acetolactate pyruvate-lyase (carboxylating) (EC 2.2.1.6), encoded by kur:ASO14_1588 or kur:ASO14_1589.
- NAD + Dihydrolipoamide ⇌ NADH + H+ + Lipoamide in the cytosol. Dihydrolipoamide Dehydrogenase (EC 1.8.1.4), encoded by kur:ASO14_2274.
- Lipoamide + Pyruvate + H+ → CO2 + S-Acetyldihydrolipoamide in the cytosol. PYRUVATEDECARB-RXN (EC 1.2.4.1), encoded by kzo:NCTC404_00194 or bthv:CQJ30_02935 or sob:CSE16_03660 or bthv:CQJ30_02940.
- H+ + 3-Methyl-2-oxobutanoate + Lipoamide → S-(2-Methylpropionyl)-dihydrolipoamide + CO2 in the cytosol. 3-Methyl-2-Oxobutanoate:Lipoamide Oxidoreductase(Decarboxylating And Acceptor-2-Methylpropanoylating) (EC 1.2.4.4), encoded by sta:STHERM_c19760.
- 2-Oxo-3-methylvalerate + H+ + Lipoamide ⇌ S-(2-Methylbutanoyl)-dihydrolipoamide + CO2 in the cytosol. 2-oxoisovalerate dehydrogenase, putative / 3-methyl-2-oxobutanoate dehydrogenase, putative / branched-chain alpha-keto acid dehydrogenase E1 alpha subunit, putative (EC 1.2.4.4), encoded by sta:STHERM_c19760.
- Vitamin K + NADH + H+ ⇌ Reduced Vitamin K + NAD in the cytosol. NADH:(quinone-acceptor) oxidoreductase (EC 1.6.5.2), encoded by krs:EQG70_10565 or pms:KNP414_04849.
- Citrate ⇌ Isocitrate in the cytosol. Aconitate Hydratase, Glyoxysome (EC 4.2.1.3), encoded by hyf:DTO96_101282 or kzo:NCTC404_02148.
- 4-Carboxy-4-hydroxy-2-oxoadipate ⇌ 4-Carboxy-2-oxo-3-hexenedioate + H2O in the cytosol. 4-Carboxy-4-hydroxy-2-oxoadipate hydro-lyase (EC 4.2.1.80), encoded by ebw:BWG_0239.
- tRNA uridine + C15812 + ATP ⇌ tRNA containing s2U + C15811 + PPi + AMP in the cytosol. [enzyme]-S-sulfanylcysteine:tRNA-uridine sulfurtransferase(ATP-hydrolysing) (EC 2.8.1.4), encoded by kzo:NCTC404_02582 or fph:Fphi_1863.
- Monocarboxylic acid amide + H2O ⇌ NH3 + Carboxylic acid in the cytosol. Monocarboxylic acid amide amidohydrolase (EC 3.5.1.4), encoded by lagg:B0E33_10030.
- 2-Glyceride + H2O ⇌ Carboxylic acid + H+ + Glycerol in the cytosol. 2-Acylglycerol Acylhydrolase (EC 3.1.1.23), encoded by gpb:HDN1F_24980 or geo:Geob_2028.
- 2 Phosphatidylglycerol dioctadecanoyl ⇌ Glycerol + cardiolipin tetraoctadecanoyl in the cytosol. cardiolipin synthase (periplasmic, n-C18:0), no gene assigned.
- cardiolipin tetraoctadecanoyl + H2O ⇌ 1,2-dioctadecanoyl-sn-glycerol 3-phosphate + Phosphatidylglycerol dioctadecanoyl in the cytosol. cardiolipin hydrolase (periplasm, n-C18:0), no gene assigned.
- 1,2-dioctadecanoyl-sn-glycerol 3-phosphate + H2O ⇌ 2 H+ + ocdca + 1-octadecanoyl-sn-glycerol 3-phosphate in the cytosol. Phospholipase A2 (phosphatidate, n-C18:0) (periplasm) (EC 3.1.1.4), no gene assigned.
- 1-octadecanoyl-sn-glycerol 3-phosphate + H2O ⇌ ocdca + H+ + Glycerol-3-phosphate in the cytosol. Lysophospholipase L1 (2-acylglycerophosphotidate, n-C18:0) (periplasm) (EC 3.1.1.5), no gene assigned.
- Glycerol-3-phosphate + Myristoyl-ACP ⇌ 1-tetradecanoyl-sn-glycerol 3-phosphate + ACP in the cytosol. glycerol-3-phosphate acyltransferase (C14:0) (EC 2.3.1.15), no gene assigned.
- 1-tetradecanoyl-sn-glycerol 3-phosphate + H+ + Myristoyl-ACP ⇌ 1,2-ditetradecanoyl-sn-glycerol 3-phosphate + ACP in the cytosol. 1-tetradecanoyl-sn-glycerol 3-phosphate O-acyltransferase (n-C14:0) (EC 2.3.1.51), no gene assigned.
- 1,2-ditetradecanoyl-sn-glycerol 3-phosphate + CTP ⇌ CDP-1,2-ditetradecanoylglycerol + PPi + H+ in the cytosol. CDP-diacylglycerol synthetase (n-C14:0) (EC 2.7.7.41), no gene assigned.
- Glycerol-3-phosphate + CDP-1,2-ditetradecanoylglycerol ⇌ CMP + Phosphatidylglycerophosphate ditetradecanoyl in the cytosol. Phosphatidylglycerol synthase (n-C14:0) (EC 2.7.8.5), no gene assigned.
- 0.005 Phosphatidylglycerophosphate ditetradecanoyl + 0.005 Phosphatidylglycerophosphate dihexadecanoyl + 0.005 Phosphatidylglycerol dioctadecanoyl + 0.005 Diglucosyl-1,2 dipalmitoylglycerol + 0.005 Diglucosyl-1,2 dimyristoylglycerol + 0.005 Monoglucosyl-1,2 dipalmitoylglycerol + 0.005 Monoglucosyl-1,2 dimyristoylglycerol → Lipid in the cytosol. Lipid composition, no gene assigned.
- ATP + 1,2-Diacyl-sn-glycerol ditetradecanoyl ⇌ ADP + 1,2-ditetradecanoyl-sn-glycerol 3-phosphate in the cytosol. diacylglycerol kinase (n-C14:0) (EC 2.7.1.107), no gene assigned.
- H+ + Glycerol-3-phosphate + Palmitoyl-CoA ⇌ CoA + 1-hexadecanoyl-sn-glycerol 3-phosphate in the cytosol. Glycerol-3-Phosphate: Acyl-Coa Acyltransferase (16:0) (EC 2.3.1.15), no gene assigned.
- 1-hexadecanoyl-sn-glycerol 3-phosphate + Palmitoyl-CoA ⇌ 1,2-dihexadecanoyl-sn-glycerol 3-phosphate + CoA in the cytosol. palmitoyl-1-acylglycerol-3-phosphate O-acyltransferase (EC 2.3.1.51), no gene assigned.
- CDP-1,2-dihexadecanoylglycerol + H2O ⇌ CMP + H+ + 1,2-dihexadecanoyl-sn-glycerol 3-phosphate in the cytosol. CDP-Diacylglycerol pyrophostatase (n-C16:0) (EC 3.6.1.26), no gene assigned.
- 1,2-Diacyl-sn-glycerol dihexadecanoyl + ATP ⇌ ADP + 1,2-dihexadecanoyl-sn-glycerol 3-phosphate in the cytosol. diacylglycerol kinase (n-C16:0) (EC 2.7.1.107), no gene assigned.
- Glycerol-3-phosphate + CDP-1,2-dihexadecanoylglycerol ⇌ CMP + Phosphatidylglycerophosphate dihexadecanoyl in the cytosol. Phosphatidylglycerol synthase (n-C16:0) (EC 2.7.8.5), no gene assigned.
- O2 + 4 H+ + 4 Cytochrome c2+ ⇌ 2 H2O + 4 Cytochrome c3+ in the cytosol. Cytochrome C Oxidase (EC 1.7.2.1, 1.9.3.1), encoded by dex:HWD60_17585.
- 3 O2 + 12 H+ + 4 Cytochrome c2+ ⇌ 6 H2O + 4 Cytochrome c3+ in the cytosol. Ferrocytochrome C Oxygen Oxidoreductase, no gene assigned.
- 3-Oxo-2-methylpropanoate + NAD + CoA ⇌ NADH + CO2 + Propionyl-CoA in the cytosol. 2-Methyl-3-oxopropanoate:NAD+ oxidoreductase (CoA-propanoylating) (EC 1.2.1.27), encoded by lys:LBYS11_03845 or lgy:T479_03940.
- 2-Propyn-1-al + H2O + NAD ⇌ Propynoate + NADH + 2 H+ in the cytosol. 2-Propyn-1-al:NAD+ oxidoreductase (EC 1.2.1.3), encoded by kur:ASO14_2327 or say:TPY_1318 or sld:T261_0279.
- O2 + L-Malate → H2O2 + Oxaloacetate in the cytosol. Malate Oxidase (EC 1.1.3.3), encoded by kur:ASO14_973.
- Purine + Ribose 1-phosphate → Nebularine + Phosphate in the cytosol. Purine-Nucleoside:Phosphate Ribosyltransferase (EC 2.4.2.1), encoded by kzo:NCTC404_00825 or kur:ASO14_1832.
- H2O2 + Methanol → 2 H2O + Formaldehyde in the cytosol. Methanol Hydrogen Peroxide Oxidoreductase (EC 1.11.1.21, 1.11.1.6, 1.11.1.7), encoded by siv:SSIL_2312 or kur:ASO14_2745 or rsa:RSal33209_0845 or lyz:DCE79_07325.
- 2-Dehydro-D-galactonate + NADP ⇌ 2,5-diketo-D-gluconate + NADPH + H+ in the cytosol. 2-dehydro-L-idonate:NADP+ 5-oxidoreductase (EC 1.1.1.274), encoded by sdv:BN159_1881 or frn:F1C15_05690 or sdp:NCTC12225_01384.
- 14 Farnesylfarnesylgeraniol + 37 1-4-Dihydroxy-2-naphthoate ⇌ 27 CO2 + 14 PPi + 135 H+ + 47 2dmmq7 in the cytosol. R05617_c, encoded by kur:ASO14_210.
- 2 S + Protein N6-(octanoyl)lysine + S-Adenosyl-L-methionine ⇌ L-Methionine + H+ + 5'-Deoxyadenosine + Protein N6-(lipoyl)lysine in the cytosol. Protein N6 Octanoyl Lysine Sulfur Sulfurtransferase, encoded by lgy:T479_18685.
- Galactose + D-Glucose → LACT + H2O in the cytosol. B-Galactosidase (EC 3.2.1.108, 3.2.1.23), encoded by paeh:H70357_13430.
- Acyl-[acyl-carrier protein] + NADP ⇌ trans-2,3-Dehydroacyl-[acyl-carrier protein] + NADPH + H+ in the cytosol. 1.3.1.10-RXN (EC 1.3.1.104, 1.3.1.39), encoded by rst:ATY39_03655.
- Glycodeoxycholate + H2O ⇌ Deoxycholate + Glycine in the cytosol. Glycodeoxycholate amidohydrolase (EC 3.5.1.24), encoded by cbf:CLI_2250.
- Taurodeoxycholate + H2O ⇌ Taurine + Deoxycholate in the cytosol. Taurodeoxycholate amidohydrolase (EC 3.5.1.24), encoded by cbf:CLI_2250.
- tRNA with a 3' cytidine + CTP ⇌ tRNA with a 3' CC + PPi + H+ in the cytosol. CTP:tRNA cytidylyltransferase (EC 2.7.7.72), encoded by kzo:NCTC404_01737.
- tRNA with a 3' CC + ATP ⇌ tRNA with a 3' CCA end + PPi + H+ in the cytosol. ATP:tRNA adenylyltransferase (EC 2.7.7.72), encoded by kzo:NCTC404_01737.
- ATP + N-Acetyl-beta-D-glucosamine ⇌ 2-acetamido-2-deoxy-1-O-phosphonato-alpha-D-glucopyranose + ADP + H+ in the cytosol. ATP:N-acetyl-D-glucosamine 1-phosphotransferase (EC 2.7.1.162), encoded by rva:Rvan_3095 or sgn:SGRA_0649.
- NAD + 4-(Phosphonooxy)-threonine → NADH + CO2 + 3-Amino-2-oxopropyl phosphate in the cytosol. 4-(phosphonooxy)threonine:NAD oxidoreductase (EC 1.1.1.262), encoded by rhj:HZY79_12550.
- O2 + 2 Menaquinol ⇌ 2 H2O + 2 mql7 in the cytosol. menaquinol:O2 oxidoreductase (H+-transporting) (EC 1.10.3.12), encoded by kur:ASO14_797 or kur:ASO14_794 or rst:ATY39_01940 or lfu:HR49_07005.
- dTDPglucose ⇌ dTDP-galactose in the cytosol. dTDPglucose 4-epimerase (EC 5.1.3.2), encoded by hja:BST95_15520.
- [Protein]-L-serine + UDP-N-acetylglucosamine ⇌ [Protein]-3-O-(N-acetyl-D-glucosaminyl)-L-serine + UDP in the cytosol. UDP-N-acetyl-D-glucosamine:protein-O-beta-N-acetyl-D-glucosaminyl transferase (EC 2.4.1.255), encoded by meta:Y590_13555 or amon:H9L24_17755.
- Se-Adenosylselenohomocysteine + H2O ⇌ Selenohomocysteine + Adenosine in the cytosol. Se-Adenosylselenohomocysteine hydrolase (EC 3.3.1.1), encoded by stl:stu0293.
- H2O + 1,3-Bisphospho-D-glycerate → Phosphate + H+ + 3-Phosphoglycerate in the cytosol. Acylphosphatase (EC 3.6.1.7), encoded by plut:EI981_20540.
- NADPH + 2 O2 + 2 NO → 2 Nitrate + NADP + H+ in the cytosol. nitric oxide, NADPH2:oxygen oxidoreductase (EC 1.14.12.17), no gene assigned.
- 1,2-Diacyl-sn-glycerol ditetradecanoyl + UDP-glucose ⇌ Monoglucosyl-1,2 dimyristoylglycerol + UDP in the cytosol. myristoyl-UDP-glucosyltransferase (monoglucosyl), no gene assigned.
- UDP-glucose + Monoglucosyl-1,2 dimyristoylglycerol ⇌ UDP + Diglucosyl-1,2 dimyristoylglycerol in the cytosol. myristoyl-UDP-glucosyltransferase (diglucosyl), no gene assigned.
- H2O + UDP-N-acetylmuramoyl-L-alanyl-D-glutamyl-L-lysyl-D-alanyl-D-alanine ⇌ UDP-N-acetylmuramoyl-L-alanyl-D-glutamyl-L-lysyl-D-alanine + D-Alanine in the cytosol. Udp-N-Acetylmuramoyl-L-Alanyl-Gamma-D-Glutamyl-L-Lysyl-D-Alanyl-D-Alanine Carboxypeptidase (EC 3.4.17.8), no gene assigned.
- H2O + UDPMurAc(oyl-L-Ala-D-gamma-Glu-L-Lys-D-Ala-D-Ala) ⇌ D-Alanine + UDP-N-acetylmuramoyl-L-alanyl-D-glutamyl-L-lysyl-D-alanine in the cytosol. UDP-N-acetylmuramoyl-L-alanyl-gamma-D-glutamyl-L-lysyl-D-alanyl-D-alanine carboxypeptidase, no gene assigned.
- Undecaprenyl-diphospho-N-acetylmuramoyl-(N-acetylglucosamine)-L-alanyl-gamma-D-glutamyl-L-lysyl-D-alanyl-D-alanine + Undecaprenyl-diphospho-N-acetylmuramoyl--N-acetylglucosamine-L-ala-D-glu-meso-2-6-diaminopimeloyl-D-ala-D-ala + 4 ATP + H2O → generic peptidoglycan (mass) + Bactoprenyl diphosphate + 0.5 D-Alanine + 4 ADP + 4 Phosphate in the cytosol. Peptidoglycan synthesis, no gene assigned.
- 0.05 Teichoic acid + 1.5 generic peptidoglycan (mass) → Cell Wall polymer in the cytosol. Gram positive cell wall biosynthesis, no gene assigned.
- 0.5 CTP + 0.5 UTP + 2 ATP + 0.5 GTP + H2O → RNA transcription + 2 ADP + 2 Phosphate + PPi in the cytosol. RNA transcription, no gene assigned.
- N-Acetyl-beta-D-mannosaminyl-1,4-N-acetyl-D- glucosaminyldiphosphoundecaprenol + CDPglycerol → CMP + Teichoic acid in the cytosol. Teichoic acid biosynthesis, no gene assigned.
- dATP + 0.5 dCTP + TTP + 0.5 dGTP + 4 ATP + H2O → DNA replication + 4 ADP + 4 Phosphate + PPi in the cytosol. DNA replication, no gene assigned.
- NAD + H+ + Fenchyl alcohol ⇌ NADH + (R)-(+)-Citronellal in the cytosol. alcohol dehydrogenase [NAD(P)+] (EC 1.1.1.71), no gene assigned.
- (R)-(+)-Citronellal + H2O + NADP ⇌ NADPH + Decanoate in the cytosol. Aldehyde Dehydrogenase [Nad(P)+] (EC 1.2.1.5), no gene assigned.
- H2O + Decanoyl-CoA → CoA + H+ + Decanoate in the cytosol. Decanoyl-Coa Hydrolase (EC 3.1.2.2), no gene assigned.
- UDP-glucose + 1,2-Diacyl-sn-glycerol dihexadecanoyl ⇌ UDP + Monoglucosyl-1,2 dipalmitoylglycerol in the cytosol. palmitoyl-UDP-glucosyltransferase (monoglucosyl), no gene assigned.
- UDP-glucose + Monoglucosyl-1,2 dipalmitoylglycerol ⇌ UDP + Diglucosyl-1,2 dipalmitoylglycerol in the cytosol. palmitoyl-UDP-glucosyltransferase (diglucosyl), no gene assigned.
- H2O [extracellular] + ATP [cytosol] + 2 K+ [extracellular] + 3 Na+ [extracellular] ⇌ ADP [cytosol] + Phosphate [cytosol] + H+ [cytosol] + 2 K+ [cytosol] + 3 Na+ [cytosol]. Sodium Pump (EC 3.6.3.9, 7.2.2.l), no gene assigned.
- L-2-Amino-4-(hydroxymethylphosphinyl)butanoate + Acetyl-CoA ⇌ N-Acetylphinothricin + CoA + H+ in the cytosol. acetyl-CoA:phosphinothricin N-acetyltransferase (EC 2.3.1.183), encoded by mmw:Mmwyl1_0488.
- Carboxybiotin-carboxyl-carrier protein + Acetyl-CoA ⇌ Holo-[carboxylase] + Malonyl-CoA in the cytosol. Acetyl-Coa Carboxylase (Biotin-Dependent) (EC 6.4.1.2), encoded by rst:ATY39_09090 or rst:ATY39_09085.
- 14 NADPH + Acetyl-CoA + 20 H+ + 7 Malonyl-CoA → 6 H2O + 14 NADP + 8 CoA + 7 CO2 + Palmitate in the cytosol. B-Ketoacyl Synthetase (Palmitate, N-C16:0), no gene assigned.
- 16 NADPH + Acetyl-CoA + 23 H+ + 8 Malonyl-CoA → 7 H2O + 16 NADP + 9 CoA + 8 CO2 + ocdca in the cytosol. B-Ketoacyl Synthetase (Octadecanoate), no gene assigned.
- ATP + H2CO3 + Holo-[carboxylase] ⇌ ADP + Phosphate + H+ + Carboxybiotin-carboxyl-carrier protein in the cytosol. biotin carboxylase (EC 6.3.4.14), encoded by kur:ASO14_1267 or lyg:C1N55_16375.
- Neurosporene + H2 → zeta-Carotene in the cytosol. Zeta Carotene Hydrogen Donor Oxygen Oxidoreductase, encoded by kur:ASO14_1058.
- 1,2-Dihydroxy-1,2-dihydrophenylacetyl-CoA + 2 H2O + CoA ⇌ Acetyl-CoA + H+ + (3S)-3-Hydroxyadipyl-CoA + H2 in the cytosol. 1,2-Dihydroxy-1,2-dihydrophenylacetyl-CoA Hydratase/Isomerase/Ketothiolase complex, no gene assigned.
- 0.005 Mn2+ + 0.005 Na+ + 0.005 Ca2+ + 0.005 K+ + 0.005 BIOT + 0.005 PAN + 0.005 Pyridoxol + 0.005 Folate + 0.005 Nicotinamide + 0.005 ABEE + 0.005 Riboflavin + 0.005 Thiamin + 0.005 Co2+ + 0.005 Mg + 0.005 Fe2+ + 0.005 Cl- + 0.005 Acetyl-CoA + 0.0005 CoA + 0.0005 FAD + 0.005 NAD + 0.005 NADH + 0.005 NADP + 0.005 NADPH + 0.005 ATP + 0.005 ADP + 0.5 Phosphate + 0.005 PPi + 0.005 GTP + 0.005 GDP → Cofactor Pool in the cytosol. Cofactor Pool, no gene assigned.
- neryl cation ⇌ alpha-terpinyl cation + H2 in the cytosol. RXN-11281, no gene assigned.
- Isopentenyldiphosphate + DMAPP + H2 ⇌ neryl diphosphate + PPi + 4 H+ in the cytosol. RXN-11289, no gene assigned.
- neryl diphosphate + 3 H+ ⇌ neryl cation + PPi in the cytosol. RXN-11280, no gene assigned.
- O2 + Phenylacetyl-CoA + H2 ⇌ 1,2-Dihydroxy-1,2-dihydrophenylacetyl-CoA in the cytosol. Phenylacetyl-CoA oxygenase/reductase, no gene assigned.
- alpha-terpinyl cation ⇌ H+ + (-)-beta-Phellandrene in the cytosol. RXN-11287, no gene assigned.